# Nitrogen metabolism - Rhizobium sp. N1341
KEGG pathway rhn00910
Organism: Rhizobium sp. N1341 (Prokaryotes > Bacteria > Alphaproteobacteria > Rhizobium)
Genes are placed on KEGG's reference pathway by orthology. The organism may not use every step.
Class: Metabolism > Energy metabolism

The biological process of the nitrogen cycle is a complex interplay among different microorganisms catalyzing different reactions, where nitrogen is found in various oxidation states ranging from +5 in nitrate to -3 in ammonia. The core nitrogen cycle involves four reduction pathways and two oxidation pathways. Nitrogen fixation is the process of reducing atmospheric molecular nitrogen to ammonia, a biologically useful reduced form incorporated into amino acids and other vital compounds. The ability of fixing atmospheric nitrogen by the nitrogenase enzyme complex is present in restricted prokaryotes (diazotrophs). The other reduction pathways are assimilatory nitrate reduction and dissimilatory nitrate reduction both for conversion to ammonia, and denitrification. Denitrification is a respiration in which nitrate or nitrite is reduced as a terminal electron acceptor under low oxygen or anoxic conditions, producing gaseous nitrogen compounds (N2, NO and N2O) to the atmosphere. The two oxidation pathways are nitrification and anaerobic ammonium oxidation (anammox). Nitrification is the oxidation of ammonia (NH3) with oxygen into nitrite followed by the oxidation of nitrite into nitrate. The first step is performed by ammonia-oxidizing microorganisms (e.g., Nitrosomonas and Nitrosococcus) and the second step by nitrite-oxidizing microorganisms (e.g., Nitrobacter). Anammox is a biochemical process of oxidizing ammonium (NH4+) into dinitrogen gas (N2) using nitrite as an electron acceptor. It occurs in the anammoxosome, a membrane bound compartment inside the cytoplasm, of anammox bacteria (e.g., Planctomycetes).

## Assimilatory nitrate reduction, nitrate => ammonia (module M00531, complete in this genome)
Step 1: Nitrate <=> Nitrite. Nitrite + Acceptor + H2O <=> Nitrate + Reduced acceptor (R00798, EC 1.7.99.-). Catalysed by assimilatory nitrate reductase catalytic subunit: nasA (AMJ98_CH01829).
Step 2: Nitrite => Ammonia. Ammonia + 3 NAD+ + 2 H2O <=> Nitrite + 3 NADH + 3 H+ (R00787, EC 1.7.1.4). Catalysed by nitrite reductase [NAD(P)H] small subunit: nirD (AMJ98_CH01830); nitrite reductase [NAD(P)H] large subunit: nirB (AMJ98_CH01831). Alternatively: Ammonia + 3 NADP+ + 2 H2O <=> Nitrite + 3 NADPH + 3 H+ (R00789, EC 1.7.1.4). Catalysed by nitrite reductase [NAD(P)H] small subunit: nirD; nitrite reductase [NAD(P)H] large subunit: nirB.

## Denitrification, nitrate => nitrogen (module M00529, partly present)
Step 1: Nitrate <=> Nitrite. Reaction R00798 (nasA), as in step 1 of module M00531.
Step 2: Nitrite => Nitric oxide. Nitric oxide + H2O + Ferricytochrome c <=> Nitrite + Ferrocytochrome c + H+ (R00783, EC 1.7.2.1). Catalysed by nitrite reductase (NO-forming): nirK (AMJ98_PB00153). Alternatively: Nitric oxide + H2O + Oxidized azurin <=> Nitrite + Reduced azurin + H+ (R00785, EC 1.7.2.1). Catalysed by nitrite reductase (NO-forming): nirK.
Step 3: Nitric oxide => Nitrous oxide. 2 Nitric oxide + 2 Ferrocytochrome c + 2 H+ <=> Nitrous oxide + 2 Ferricytochrome c + H2O (R00294, EC 1.7.2.5). Catalysed by nitric oxide reductase subunit C: norC (AMJ98_PB00143); nitric oxide reductase subunit B: norB (AMJ98_PB00144).
Step 4: Nitrous oxide => Nitrogen. Reaction R02804. No gene is listed for this step.

## Other genes on the map
AMJ98_CH01832: nitrate/nitrite ABC transporter permease NarK-like protein [K02575]
nrtA (AMJ98_PE00530): nitrate ABC transporter substrate-binding protein NrtA [K15576]
nrtB (AMJ98_PE00531): nitrate ABC transporter permease protein NrtB [K15577]
nrtCD (AMJ98_PE00532): nitrate ABC transporter ATP-binding protein NrtCD [K15578; EC 7.3.2.4]

## Modules complete in this genome
Assimilatory nitrate reduction, nitrate => ammonia (M00531)
Nitrogen fixation, nitrogen => ammonia (M00175)
